Valine, leucine, and isoleucine metabolism in Atopobium parvulum DSM 20469
Subsystem of EMBL GEMs Atopobium parvulum DSM 20469, a genome-scale metabolic model of Atopobium parvulum DSM 20469. It holds 3 reactions and 1 gene.
The model file names no subsystems; reactions are grouped by the subsystem or pathway that their identifiers have in BiGG, VMH, KEGG or MetaCyc, so a group may be only a fragment of its pathway.

1. Isoleucine transaminase (ILETA), EC 2.6.1.42
   2-Oxoglutarate + L-Isoleucine ⇌ (S)-3-Methyl-2-oxopentanoate + L-Glutamate  (cytosol)
   Genes: APAR_RS05490

2. Leucine transaminase (LEUTA), EC 2.6.1.67
   2-Oxoglutarate + L-Leucine ⇌ 4-Methyl-2-oxopentanoate + L-Glutamate  (cytosol)
   Genes: APAR_RS05490

3. Valine transaminase (VALTA), EC 2.6.1.6
   2-Oxoglutarate + L-Valine ⇌ 3-Methyl-2-oxobutanoate + L-Glutamate  (cytosol)
   Genes: APAR_RS05490